Pantothenate and CoA biosynthesis in Mycolicibacterium rhodesiae NBB3
Subsystem of KBase model GCF_000230895.2, a genome-scale metabolic model of Mycolicibacterium rhodesiae NBB3. It holds 11 reactions and 13 genes.
The model file names no subsystems; reactions are grouped by the subsystem or pathway that their identifiers have in BiGG, VMH, KEGG or MetaCyc, so a group may be only a fragment of its pathway.

reaction | equation | compartment | EC | gene rule | PMID
CoA:apo-[acyl-carrier-protein] pantetheinephosphotransferase | CoA + apo-ACP ⇌ Adenosine 3-5-bisphosphate + ACP | cytosol | 2.7.8.-, 2.7.8.7 | MYCRHN_RS19835 | -
ATP:pantothenate 4'-phosphotransferase | ATP + PAN ⇌ ADP + H+ + 4-phosphopantothenate | cytosol | 2.7.1.33 | MYCRHN_RS10765 or (MYCRHN_RS17195 and MYCRHN_RS05065) | -
(R)-4'-Phosphopantothenate:L-cysteine ligase | CTP + L-Cysteine + 4-phosphopantothenate → PPi + CMP + 2 H+ + (R)-4'-Phosphopantothenoyl-L-cysteine | cytosol | 6.3.2.5 | MYCRHN_RS26195 | -
N-[(R)-4'-Phosphopantothenoyl]-L-cysteine carboxy-lyase | H+ + (R)-4'-Phosphopantothenoyl-L-cysteine → CO2 + Phosphopantetheine | cytosol | 4.1.1.36 | MYCRHN_RS26195 | -
ATP:pantetheine-4'-phosphate adenylyltransferase | ATP + Phosphopantetheine ⇌ PPi + Dephospho-CoA | cytosol | 2.7.7.3 | MYCRHN_RS28675 | -
ATP:dephospho-CoA 3'-phosphotransferase | ATP + Dephospho-CoA → ADP + CoA + H+ | cytosol | 2.7.1.24 | MYCRHN_RS22440 | -
(R)-4'-Phosphopantothenate:L-cysteine ligase | ATP + L-Cysteine + 4-phosphopantothenate → PPi + AMP + 2 H+ + (R)-4'-Phosphopantothenoyl-L-cysteine | cytosol | 6.3.2.5, 6.3.2.51 | MYCRHN_RS26195 | -
(R)-Pantoate:NADP+ 2-oxidoreductase | NADP + Pantoate ⇌ NADPH + H+ + 2-Dehydropantoate | cytosol | 1.1.1.169 | MYCRHN_RS28945 or (MYCRHN_RS15610 and MYCRHN_RS26480) | -
5,10-Methylenetetrahydrofolate:3-methyl-2-oxobutanoate hydroxymethyltransferase | H2O + 3-Methyl-2-oxobutanoate + 5-10-Methylenetetrahydrofolate ⇌ Tetrahydrofolate + 2-Dehydropantoate | cytosol | 2.1.2.11 | MYCRHN_RS21785 and MYCRHN_RS15205 | -
2,3-Dihydroxy-3-methylbutanoate:NADP+ oxidoreductase (isomerizing) | NADPH + H+ + ALCTT ⇌ NADP + 2,3-Dihydroxy-isovalerate | cytosol | 1.1.1.86 | MYCRHN_RS28945 | -
2,3-Dihydroxy-3-methylbutanoate hydro-lyase | 2,3-Dihydroxy-isovalerate → H2O + 3-Methyl-2-oxobutanoate | cytosol | 4.2.1.9 | MYCRHN_RS07625 | -